beta-Alanine metabolism in Pseudomonas putida KT2440
Subsystem of model_ppu5 (SystemsBioinformatics/pub-data), a genome-scale metabolic model of Pseudomonas putida KT2440. It holds 8 reactions and 25 genes.

1. R02269 (5,6-Dihydrouracil+H2O<=>3-Ureidopropionate) (001060)
   5,6-Dihydrouracil + H2O <-> 3-Ureidopropionate  (C 00001)
   Genes: PP_4036

2. R03045 (3-Hydroxypropionyl-CoA<=>Propenoyl-CoA+H2O) (010182)
   3-Hydroxypropionyl-CoA <-> Propenoyl-CoA + H2O  (C 00001)
   Genes: PP_2217 or PP_3732 or PP_3284 or PP_1845 or PP_4817 or PP_3726 or PP_4066 or PP_1412 or PP_3283

3. R02549 (4-Aminobutyraldehyde+NAD++H2O<=>4-Aminobutanoate+NADH+H+) (005119)
   4-Aminobutyraldehyde + NAD+ + H2O <-> 4-Aminobutanoate + NADH + H+  (C 00001)
   Genes: PP_2487 or PP_2680 or PP_2801 or PP_0708 or PP_1481 or PP_3443

4. R00977 (5,6-Dihydrouracil+NAD+<=>Uracil+NADH+H+) (009727)
   5,6-Dihydrouracil + NAD+ <-> Uracil + NADH + H+  (C 00001)
   Genes: PP_4038

5. R00904 (3-Aminopropanal+NAD++H2O<=>beta-Alanine+NADH+H+) (009506)
   3-Aminopropanal + NAD+ + H2O <-> beta-Alanine + NADH + H+  (C 00001)
   Genes: PP_2680 or PP_3443 or PP_5278 or PP_0708 or PP_2589 or PP_1481 or PP_2801 or PP_2694 or PP_2487

6. R00908 (beta-Alanine+2-Oxoglutarate<=>3-Oxopropanoate+L-Glutamate) (009508)
   2-Oxoglutarate + beta-Alanine <-> L-Glutamate + 3-Oxopropanoate  (C 00001)
   Genes: PP_4108

7. R00705 (3-Oxopropanoate+CoA+NAD+<=>Acetyl-CoA+CO2+NADH+H+) (011189)
   3-Oxopropanoate + CoA + NAD+ <-> CO2 + Acetyl-CoA + NADH + H+  (C 00001)
   Genes: PP_0597 or PP_4667

8. R00907 (L-Alanine+3-Oxopropanoate<=>Pyruvate+beta-Alanine) (009509)
   3-Oxopropanoate + L-Alanine <-> beta-Alanine + Pyruvate  (C 00001)
   Genes: PP_2180 or PP_0596

Genes: PP_4036, PP_2217, PP_3732, PP_3284, PP_1845, PP_4817, PP_3726, PP_4066, PP_1412, PP_3283, PP_2487, PP_2680, PP_2801, PP_0708, PP_1481, PP_3443, PP_4038, PP_0597, PP_4667, PP_5278, PP_2589, PP_2694, PP_4108, PP_2180, PP_0596